A KEGG organism pathway
Organism: Virgibacillus halodenitrificans (Prokaryotes > Bacteria > Bacilli > Virgibacillus)
Genes are placed on KEGG's reference pathway by orthology. The organism may not use every step.

## Reaction sequence 1
(1) beta-D-Glucose 6-phosphate => D-Glucono-1,5-lactone 6-phosphate. beta-D-Glucose 6-phosphate + NADP+ <=> D-Glucono-1,5-lactone 6-phosphate + NADPH + H+ (R02736, EC 1.1.1.363, 1.1.1.49). Catalysed by glucose-6-phosphate 1-dehydrogenase: BME96_16625. Alternatively: beta-D-Glucose 6-phosphate + NAD+ <=> D-Glucono-1,5-lactone 6-phosphate + NADH + H+ (R10907, EC 1.1.1.363). Catalysed by glucose-6-phosphate 1-dehydrogenase: BME96_16625.
(2) D-Glucono-1,5-lactone 6-phosphate => 6-Phospho-D-gluconate. D-Glucono-1,5-lactone 6-phosphate + H2O <=> 6-Phospho-D-gluconate (R02035, EC 3.1.1.31). Catalysed by 6-phosphogluconolactonase: BME96_14350.
(3) 6-Phospho-D-gluconate => D-Ribulose 5-phosphate. 6-Phospho-D-gluconate + NADP+ <=> D-Ribulose 5-phosphate + CO2 + NADPH + H+ (R01528, EC 1.1.1.44). Catalysed by 6-phosphogluconate dehydrogenase: BME96_16520, BME96_17360. Alternatively: 6-Phospho-D-gluconate + NAD+ <=> D-Ribulose 5-phosphate + CO2 + NADH + H+ (R10221, EC 1.1.1.343). Catalysed by 6-phosphogluconate dehydrogenase: BME96_16520, BME96_17360.
(4) D-Ribulose 5-phosphate <=> D-Xylulose 5-phosphate (R01529, EC 5.1.3.1). Catalysed by ribulose-phosphate 3-epimerase: BME96_10990.
(5) From the product of step 3: D-Ribulose 5-phosphate <=> D-Ribose 5-phosphate. D-Ribose 5-phosphate <=> D-Ribulose 5-phosphate (R01056, EC 5.3.1.6). Catalysed by ribose 5-phosphate isomerase A: BME96_13930; ribose 5-phosphate isomerase B: BME96_16840.
(6) D-Ribose 5-phosphate + D-Xylulose 5-phosphate <=> Sedoheptulose 7-phosphate + D-Glyceraldehyde 3-phosphate. Sedoheptulose 7-phosphate + D-Glyceraldehyde 3-phosphate <=> D-Ribose 5-phosphate + D-Xylulose 5-phosphate (R01641, EC 2.2.1.1). Catalysed by transketolase: BME96_10285.
(7) Sedoheptulose 7-phosphate + D-Glyceraldehyde 3-phosphate <=> D-Erythrose 4-phosphate + D-Fructose 6-phosphate (R08575, EC 2.2.1.2). Catalysed by transaldolase: BME96_16915.
(8) D-Erythrose 4-phosphate + D-Xylulose 5-phosphate <=> D-Fructose 6-phosphate + D-Glyceraldehyde 3-phosphate. D-Fructose 6-phosphate + D-Glyceraldehyde 3-phosphate <=> D-Erythrose 4-phosphate + D-Xylulose 5-phosphate (R01067, EC 2.2.1.1). Catalysed by transketolase: BME96_10285.
(9) D-Fructose 6-phosphate <=> alpha-D-Glucose 6-phosphate. alpha-D-Glucose 6-phosphate <=> D-Fructose 6-phosphate (R13199, EC 5.3.1.9). Catalysed by glucose-6-phosphate isomerase: BME96_12220.
(10) alpha-D-Glucose 6-phosphate <=> beta-D-Glucose 6-phosphate (R02739, EC 5.3.1.9). Catalysed by glucose-6-phosphate isomerase: BME96_12220.

## Reaction sequence 2
(1) alpha-D-Glucose => alpha-D-Glucose 6-phosphate. ATP + alpha-D-Glucose <=> ADP + alpha-D-Glucose 6-phosphate (R01786, EC 2.7.1.2). Catalysed by glucokinase: BME96_08780, BME96_14440, BME96_16260.
(2) alpha-D-Glucose 6-phosphate <=> D-Fructose 6-phosphate. Reaction R13199 (BME96_12220), as in step 9 of reaction sequence 1.
(3) D-Fructose 6-phosphate => D-Fructose 1,6-bisphosphate. ATP + D-Fructose 6-phosphate <=> ADP + D-Fructose 1,6-bisphosphate (R00756, EC 2.7.1.11). Catalysed by 6-phosphofructokinase 1: BME96_07595.
(4) D-Fructose 1,6-bisphosphate <=> Glycerone phosphate + D-Glyceraldehyde 3-phosphate (R01068, EC 4.1.2.13). Catalysed by fructose-bisphosphate aldolase, class I: BME96_06430; fructose-bisphosphate aldolase, class II: BME96_16920.
(5) Glycerone phosphate <=> D-Glyceraldehyde 3-phosphate. D-Glyceraldehyde 3-phosphate <=> Glycerone phosphate (R01015, EC 5.3.1.1). Catalysed by triosephosphate isomerase (TIM): BME96_13165.
(6) D-Glyceraldehyde 3-phosphate <=> 3-Phospho-D-glyceroyl phosphate. D-Glyceraldehyde 3-phosphate + Orthophosphate + NAD+ <=> 3-Phospho-D-glyceroyl phosphate + NADH + H+ (R01061, EC 1.2.1.12, 1.2.1.59). Catalysed by glyceraldehyde 3-phosphate dehydrogenase (phosphorylating): BME96_13175; glyceraldehyde-3-phosphate dehydrogenase (NAD(P)+) (phosphorylating): BME96_07660. Alternatively: D-Glyceraldehyde 3-phosphate + Orthophosphate + NADP+ <=> 3-Phospho-D-glyceroyl phosphate + NADPH + H+ (R01063, EC 1.2.1.59). Catalysed by glyceraldehyde-3-phosphate dehydrogenase (NAD(P)+) (phosphorylating): BME96_07660.
(7) 3-Phospho-D-glyceroyl phosphate <=> 3-Phospho-D-glycerate. ATP + 3-Phospho-D-glycerate <=> ADP + 3-Phospho-D-glyceroyl phosphate (R01512, EC 2.7.2.3). Catalysed by phosphoglycerate kinase: BME96_13170.
(8) 3-Phospho-D-glycerate <=> 2-Phospho-D-glycerate. 2-Phospho-D-glycerate <=> 3-Phospho-D-glycerate (R01518, EC 5.4.2.11, 5.4.2.12). Catalysed by 2,3-bisphosphoglycerate-dependent phosphoglycerate mutase: BME96_18125; 2,3-bisphosphoglycerate-independent phosphoglycerate mutase: BME96_13160; 2,3-bisphosphoglycerate-dependent phosphoglycerate mutase: BME96_06375.
(9) 2-Phospho-D-glycerate <=> Phosphoenolpyruvate. 2-Phospho-D-glycerate <=> Phosphoenolpyruvate + H2O (R00658, EC 4.2.1.11). Catalysed by enolase 1/2/3: BME96_13155.
(10) Phosphoenolpyruvate => Pyruvate. ATP + Pyruvate <=> ADP + Phosphoenolpyruvate (R00200, EC 2.7.1.40). Catalysed by pyruvate kinase: BME96_07600.

## Reaction sequence 3
(1) Acetyl-CoA + Oxaloacetate <=> Citrate. Citrate + CoA <=> Acetyl-CoA + H2O + Oxaloacetate (R00351, EC 2.3.3.5). Catalysed by 2-methylcitrate synthase: BME96_07615.
(2) Citrate => Isocitrate. Citrate <=> cis-Aconitate + H2O (R01325, EC 4.2.1.3). Catalysed by aconitate hydratase A / 2-methylisocitrate dehydratase: BME96_10240, BME96_11765. Then: Isocitrate <=> cis-Aconitate + H2O (R01900, EC 4.2.1.3). Catalysed by aconitate hydratase A / 2-methylisocitrate dehydratase: BME96_10240, BME96_11765. Alternatively: Citrate <=> Isocitrate (R01324, EC 4.2.1.3). Catalysed by aconitate hydratase A / 2-methylisocitrate dehydratase: BME96_10240, BME96_11765.
(3) Isocitrate => 2-Oxoglutarate. Isocitrate + NADP+ <=> Oxalosuccinate + NADPH + H+ (R01899, EC 1.1.1.42). Catalysed by isocitrate dehydrogenase: BME96_07620. Then: Oxalosuccinate <=> 2-Oxoglutarate + CO2 (R00268, EC 1.1.1.42). Catalysed by isocitrate dehydrogenase: BME96_07620. Alternatively: Isocitrate + NADP+ <=> 2-Oxoglutarate + CO2 + NADPH + H+ (R00267, EC 1.1.1.42). Catalysed by isocitrate dehydrogenase: BME96_07620.
(4) 2-Oxoglutarate + Enzyme N6-(lipoyl)lysine => [Dihydrolipoyllysine-residue succinyltransferase] S-succinyldihydrolipoyllysine. 2-Oxoglutarate + Thiamin diphosphate <=> 3-Carboxy-1-hydroxypropyl-ThPP + CO2 (R00621, EC 1.2.4.2). Catalysed by 2-oxoglutarate dehydrogenase E1 component: BME96_04025. Then: 3-Carboxy-1-hydroxypropyl-ThPP + Enzyme N6-(lipoyl)lysine <=> [Dihydrolipoyllysine-residue succinyltransferase] S-succinyldihydrolipoyllysine + Thiamin diphosphate (R03316, EC 1.2.4.2). Catalysed by 2-oxoglutarate dehydrogenase E1 component: BME96_04025. Alternatively: 2-Oxoglutarate + Enzyme N6-(lipoyl)lysine <=> [Dihydrolipoyllysine-residue succinyltransferase] S-succinyldihydrolipoyllysine + CO2 (R01700, EC 1.2.4.2). Catalysed by 2-oxoglutarate dehydrogenase E1 component: BME96_04025.
(5) [Dihydrolipoyllysine-residue succinyltransferase] S-succinyldihydrolipoyllysine => Succinyl-CoA + Enzyme N6-(dihydrolipoyl)lysine. Succinyl-CoA + Enzyme N6-(dihydrolipoyl)lysine <=> CoA + [Dihydrolipoyllysine-residue succinyltransferase] S-succinyldihydrolipoyllysine (R02570, EC 2.3.1.61). Catalysed by 2-oxoglutarate dehydrogenase E2 component (dihydrolipoamide succinyltransferase): BME96_04030.
(6) Enzyme N6-(dihydrolipoyl)lysine => Enzyme N6-(lipoyl)lysine. Enzyme N6-(dihydrolipoyl)lysine + NAD+ <=> Enzyme N6-(lipoyl)lysine + NADH + H+ (R07618, EC 1.8.1.4). Catalysed by dihydrolipoyl dehydrogenase: BME96_09305, BME96_11465.
(7) Succinyl-CoA <=> Succinate. ATP + Succinate + CoA <=> ADP + Orthophosphate + Succinyl-CoA (R00405, EC 6.2.1.5). Catalysed by succinyl-CoA synthetase alpha subunit: BME96_10825; succinyl-CoA synthetase beta subunit: BME96_10830. Alternatively: Succinyl-CoA + Acetate <=> Acetyl-CoA + Succinate (R10343, EC 2.8.3.18). Catalysed by succinyl-CoA:acetate CoA-transferase: BME96_17645.
(8) Succinate <=> Fumarate. Quinone + Succinate <=> Hydroquinone + Fumarate (R02164, EC 1.3.5.1). Catalysed by succinate dehydrogenase flavoprotein subunit: BME96_07860; succinate dehydrogenase iron-sulfur subunit: BME96_07865; succinate dehydrogenase cytochrome b subunit: BME96_07855.
(9) Fumarate <=> (S)-Malate. (S)-Malate <=> Fumarate + H2O (R01082, EC 4.2.1.2). Catalysed by fumarate hydratase, class II: BME96_04205.
(10) (S)-Malate => Oxaloacetate. (S)-Malate + NAD+ <=> Oxaloacetate + NADH + H+ (R00342, EC 1.1.1.37). Catalysed by malate dehydrogenase: BME96_07625. Alternatively: (S)-Malate + Quinone <=> Oxaloacetate + Hydroquinone (R00361, EC 1.1.5.4). Catalysed by malate dehydrogenase (quinone): BME96_05115.

## Reaction sequence 4
(1) Acetyl-CoA + Oxaloacetate <=> Citrate. Reaction R00351 (BME96_07615), as in step 1 of reaction sequence 3.
(2) Citrate => cis-Aconitate. Reaction R01325 (BME96_10240, BME96_11765), as in step 2 of reaction sequence 3.
(3) cis-Aconitate => Isocitrate. Reaction R01900 (BME96_10240, BME96_11765), as in step 2 of reaction sequence 3.
(4) Isocitrate => Glyoxylate. Isocitrate <=> Succinate + Glyoxylate (R00479, EC 4.1.3.1). Catalysed by isocitrate/methylisocitrate lyase: BME96_12805.
(5) Acetyl-CoA + Glyoxylate <=> (S)-Malate. (S)-Malate + CoA <=> Acetyl-CoA + H2O + Glyoxylate (R00472, EC 2.3.3.9). Catalysed by malate synthase: BME96_12810.
(6) (S)-Malate <=> Oxaloacetate. Reaction R00342 (BME96_07625), as in step 10 of reaction sequence 3.

## Reaction sequence 5
(1) Glycine + Lipoylprotein <=> [Protein]-S8-aminomethyldihydrolipoyllysine + CO2 (R03425, EC 1.4.4.2). Catalysed by glycine cleavage system P protein (glycine dehydrogenase) subunit 1: BME96_09115; glycine cleavage system P protein (glycine dehydrogenase) subunit 2: BME96_09120.
(2) [Protein]-S8-aminomethyldihydrolipoyllysine + Tetrahydrofolate <=> Dihydrolipoylprotein + 5,10-Methylenetetrahydrofolate + Ammonia (R04125, EC 2.1.2.10). Catalysed by glycine cleavage system T protein (aminomethyltransferase): BME96_09110.
(3) Dihydrolipoylprotein => Lipoylprotein. Dihydrolipoylprotein + NAD+ <=> Lipoylprotein + NADH + H+ (R03815, EC 1.8.1.4). Catalysed by dihydrolipoyl dehydrogenase: BME96_09305, BME96_11465.
(4) From the substrate of step 2: Glycine + Tetrahydrofolate => Ammonia + 5,10-Methylenetetrahydrofolate. Glycine + Tetrahydrofolate + NAD+ <=> 5,10-Methylenetetrahydrofolate + Ammonia + CO2 + NADH + H+ (R01221, EC 1.4.1.27). Catalysed by glycine cleavage system P protein (glycine dehydrogenase) subunit 1: BME96_09115; glycine cleavage system P protein (glycine dehydrogenase) subunit 2: BME96_09120; dihydrolipoyl dehydrogenase: BME96_09305, BME96_11465; glycine cleavage system T protein (aminomethyltransferase): BME96_09110; glycine cleavage system H protein: BME96_12720.

## Reaction sequence 6
(1) L-Serine => O-Acetyl-L-serine. L-Serine + Acetyl-CoA <=> O-Acetyl-L-serine + CoA (R00586, EC 2.3.1.30). Catalysed by serine O-acetyltransferase: BME96_00615.
(2) O-Acetyl-L-serine + Hydrogen sulfide => L-Cysteine. O-Acetyl-L-serine + Hydrogen sulfide <=> L-Cysteine + Acetate (R00897, EC 2.5.1.47). Catalysed by cysteine synthase: BME96_00470, BME96_10120.

## Reaction sequence 7
(1) Acetyl-CoA <=> Acetyl phosphate. Acetyl-CoA + Orthophosphate <=> CoA + Acetyl phosphate (R00230, EC 2.3.1.8). Catalysed by phosphate acetyltransferase: BME96_17030.
(2) Acetyl phosphate <=> Acetate. ATP + Acetate <=> ADP + Acetyl phosphate (R00315, EC 2.7.2.1). Catalysed by acetate kinase: BME96_07435.

## Reaction sequence 8 (genes listed for only part of it)
(1) 3-Phospho-D-glycerate => 3-Phosphonooxypyruvate. 3-Phospho-D-glycerate + NAD+ <=> 3-Phosphonooxypyruvate + NADH + H+ (R01513, EC 1.1.1.95). Catalysed by D-3-phosphoglycerate dehydrogenase / 2-oxoglutarate reductase: BME96_03795.
(2) 3-Phosphonooxypyruvate => O-Phospho-L-serine. Reaction R04173. No gene is listed for this step.
(3) O-Phospho-L-serine => L-Serine. O-Phospho-L-serine + H2O <=> L-Serine + Orthophosphate (R00582, EC 3.1.3.3). Catalysed by phosphoserine phosphatase: BME96_03790.

## Reaction sequence 9 (genes listed for only part of it)
(1) Phosphoenolpyruvate => Oxaloacetate. Orthophosphate + Oxaloacetate <=> H2O + Phosphoenolpyruvate + CO2 (R00345, EC 4.1.1.31). Catalysed by phosphoenolpyruvate carboxylase: BME96_18445.
(2) Oxaloacetate <=> L-Aspartate. Reaction R00355. No gene is listed for this step.
(3) L-Aspartate <=> Oxaloacetate. Reaction R00355. No gene is listed for this step.
(4) Oxaloacetate => Phosphoenolpyruvate. ATP + Oxaloacetate <=> ADP + Phosphoenolpyruvate + CO2 (R00341, EC 4.1.1.49). Catalysed by phosphoenolpyruvate carboxykinase (ATP): BME96_12100.

## Further reactions
Acetyl-CoA => Malonyl-CoA. ATP + Acetyl-CoA + HCO3- <=> ADP + Orthophosphate + Malonyl-CoA (R00742, EC 6.4.1.2). Catalysed by acetyl-CoA carboxylase, biotin carboxylase subunit: BME96_09210, BME96_10160; acetyl-CoA carboxylase carboxyl transferase subunit alpha: BME96_07590; acetyl-CoA carboxylase carboxyl transferase subunit beta: BME96_07585; acetyl-CoA carboxylase biotin carboxyl carrier protein: BME96_09205, BME96_10155.
Propanoyl-CoA => (S)-Methylmalonyl-CoA. ATP + Propanoyl-CoA + HCO3- <=> ADP + Orthophosphate + (S)-Methylmalonyl-CoA (R01859, EC 6.4.1.3). Catalysed by propionyl-CoA carboxylase beta subunit: BME96_09345.
(R)-Methylmalonyl-CoA <=> Succinyl-CoA (R00833, EC 5.4.99.2). Catalysed by methylmalonyl-CoA mutase, N-terminal domain: BME96_09335; methylmalonyl-CoA mutase, C-terminal domain: BME96_09340.
Crotonoyl-CoA <=> (S)-3-Hydroxybutanoyl-CoA. (S)-3-Hydroxybutanoyl-CoA <=> Crotonoyl-CoA + H2O (R03026, EC 4.2.1.150). Catalysed by short-chain-enoyl-CoA hydratase: BME96_10150.
(S)-3-Hydroxybutanoyl-CoA <=> Acetoacetyl-CoA. (S)-3-Hydroxybutanoyl-CoA + NAD+ <=> Acetoacetyl-CoA + NADH + H+ (R01975, EC 1.1.1.35). Catalysed by 3-hydroxyacyl-CoA dehydrogenase: BME96_12740.
Acetoacetyl-CoA <=> Acetyl-CoA. 2 Acetyl-CoA <=> CoA + Acetoacetyl-CoA (R00238, EC 2.3.1.9). Catalysed by acetyl-CoA C-acetyltransferase: BME96_16975.
D-Erythrose 4-phosphate + Glycerone phosphate => Sedoheptulose 1,7-bisphosphate. Sedoheptulose 1,7-bisphosphate <=> Glycerone phosphate + D-Erythrose 4-phosphate (R01829, EC 4.1.2.13). Catalysed by fructose-bisphosphate aldolase, class I: BME96_06430; fructose-bisphosphate aldolase, class II: BME96_16920.
Pyruvate => Oxaloacetate. ATP + Pyruvate + HCO3- <=> ADP + Orthophosphate + Oxaloacetate (R00344, EC 6.4.1.1). Catalysed by pyruvate carboxylase: BME96_11385.
Hydrogen peroxide => Oxygen. 2 Hydrogen peroxide <=> Oxygen + 2 H2O (R00009, EC 1.11.1.6). Catalysed by catalase: BME96_01445, BME96_02395, BME96_04855, BME96_17570.
Glycine => L-Serine. 5,10-Methylenetetrahydrofolate + Glycine + H2O <=> Tetrahydrofolate + L-Serine (R00945, EC 2.1.2.1). Catalysed by glycine hydroxymethyltransferase: BME96_16830.
(S)-Malate <=> Pyruvate. (S)-Malate + NAD+ <=> Pyruvate + CO2 + NADH + H+ (R00214, EC 1.1.1.38). Catalysed by malate dehydrogenase (oxaloacetate-decarboxylating): BME96_07575.
Acetate => Acetyl-CoA. ATP + Acetate + CoA <=> AMP + Diphosphate + Acetyl-CoA (R00235, EC 6.2.1.1). Catalysed by acetyl-CoA synthetase: BME96_00145, BME96_03160.
Formate + Tetrahydrofolate => 10-Formyltetrahydrofolate. Tetrahydrofolate + Formate + ATP <=> ADP + Orthophosphate + 10-Formyltetrahydrofolate (R00943, EC 6.3.4.3). Catalysed by formate--tetrahydrofolate ligase: BME96_09990.
10-Formyltetrahydrofolate => 5,10-Methenyltetrahydrofolate. 5,10-Methenyltetrahydrofolate + H2O <=> 10-Formyltetrahydrofolate + H+ (R01655, EC 3.5.4.9). Catalysed by methylenetetrahydrofolate dehydrogenase (NADP+) / methenyltetrahydrofolate cyclohydrolase: BME96_09225.
5,10-Methenyltetrahydrofolate => 5,10-Methylenetetrahydrofolate. 5,10-Methylenetetrahydrofolate + NADP+ <=> 5,10-Methenyltetrahydrofolate + NADPH (R01220, EC 1.5.1.5). Catalysed by methylenetetrahydrofolate dehydrogenase (NADP+) / methenyltetrahydrofolate cyclohydrolase: BME96_09225.
Propanoyl-CoA => Propenoyl-CoA. Electron-transferring flavoprotein + Propanoyl-CoA <=> Reduced electron-transferring flavoprotein + Propenoyl-CoA (R04432, EC 1.3.8.1). Catalysed by butyryl-CoA dehydrogenase: BME96_16960.
3-Oxopropanoate => Acetyl-CoA. 3-Oxopropanoate + CoA + NAD+ <=> Acetyl-CoA + CO2 + NADH + H+ (R00705, EC 1.2.1.18, 1.2.1.27). Catalysed by malonate-semialdehyde dehydrogenase (acetylating) / methylmalonate-semialdehyde dehydrogenase: BME96_14705.
3-Oxopropanoate => Acetyl-CoA. 3-Oxopropanoate + CoA + NADP+ <=> Acetyl-CoA + CO2 + NADPH + H+ (R00706, EC 1.2.1.18). Catalysed by malonate-semialdehyde dehydrogenase (acetylating) / methylmalonate-semialdehyde dehydrogenase: BME96_14705.
D-Ribose 5-phosphate <=> 5-Phospho-alpha-D-ribose 1-diphosphate. ATP + D-Ribose 5-phosphate <=> AMP + 5-Phospho-alpha-D-ribose 1-diphosphate (R01049, EC 2.7.6.1). Catalysed by ribose-phosphate pyrophosphokinase: BME96_00350.
2-Oxoglutarate <=> L-Glutamate. L-Glutamate + NADP+ + H2O <=> 2-Oxoglutarate + Ammonia + NADPH + H+ (R00248, EC 1.4.1.3). Catalysed by glutamate dehydrogenase (NAD(P)+): BME96_11745.
(Z)-But-2-ene-1,2,3-tricarboxylate <=> (2S,3R)-3-Hydroxybutane-1,2,3-tricarboxylate. (2S,3R)-3-Hydroxybutane-1,2,3-tricarboxylate <=> (Z)-But-2-ene-1,2,3-tricarboxylate + H2O (R04425, EC 4.2.1.99). Catalysed by aconitate hydratase A / 2-methylisocitrate dehydratase: BME96_10240, BME96_11765.
Pyruvate => Acetyl-CoA. Pyruvate + CoA + NAD+ <=> Acetyl-CoA + CO2 + NADH + H+ (R00209, EC 1.2.1.104). Catalysed by pyruvate dehydrogenase E1 component subunit alpha: BME96_11480; pyruvate dehydrogenase E1 component subunit beta: BME96_11475; dihydrolipoyl dehydrogenase: BME96_09305, BME96_11465; pyruvate dehydrogenase E2 component (dihydrolipoyllysine-residue acetyltransferase): BME96_11470.
Butanoyl-CoA => Crotonoyl-CoA. Butanoyl-CoA + FAD <=> FADH2 + Crotonoyl-CoA (R01175, EC 1.3.8.1). Catalysed by butyryl-CoA dehydrogenase: BME96_16960.
(S)-3-Hydroxybutanoyl-CoA <=> Acetoacetyl-CoA. (S)-3-Hydroxybutanoyl-CoA + NADP+ <=> Acetoacetyl-CoA + NADPH + H+ (R01976, EC 1.1.1.157). Catalysed by 3-hydroxybutyryl-CoA dehydrogenase: BME96_16970.
2-Oxoglutarate => Succinyl-CoA. 2-Oxoglutarate + CoA + NAD+ <=> Succinyl-CoA + CO2 + NADH + H+ (R08549, EC 1.2.1.105). Catalysed by 2-oxoglutarate dehydrogenase E1 component: BME96_04025; dihydrolipoyl dehydrogenase: BME96_09305, BME96_11465; 2-oxoglutarate dehydrogenase E2 component (dihydrolipoamide succinyltransferase): BME96_04030.
alpha-D-Glucose 6-phosphate <=> beta-D-Fructose 6-phosphate (R02740, EC 5.3.1.9). Catalysed by glucose-6-phosphate isomerase: BME96_12220.
L-Serine => Ammonia + Pyruvate. L-Serine <=> Pyruvate + Ammonia (R00220, EC 4.3.1.17, 4.3.1.19). Catalysed by L-serine dehydratase: BME96_10950, BME96_10955; threonine dehydratase: BME96_13915, BME96_14020, eutB (BME96_14095).
Formate => CO2. Formate + NAD+ <=> H+ + CO2 + NADH (R00519, EC 1.17.1.9). Catalysed by formate dehydrogenase major subunit: BME96_11740.
D-Gluconic acid => 6-Phospho-D-gluconate. ATP + D-Gluconic acid <=> ADP + 6-Phospho-D-gluconate (R01737, EC 2.7.1.12). Catalysed by gluconokinase: BME96_17370.
Formaldehyde => Formate. Formaldehyde + NAD+ + H2O <=> Formate + NADH + H+ (R00604, EC 1.2.1.46). Catalysed by glutathione-independent formaldehyde dehydrogenase: BME96_06730.
Formaldehyde => Formate. S-(Hydroxymethyl)glutathione + NAD+ <=> S-Formylglutathione + NADH + H+ (R06983, EC 1.1.1.284). Catalysed by S-(hydroxymethyl)glutathione dehydrogenase / alcohol dehydrogenase: BME96_01605.

Name of this pathway: Carbon metabolism - Virgibacillus halodenitrificans
KEGG pathway vhl01200
Class: Pathway map

## Modules complete in this genome
Cysteine biosynthesis, serine => cysteine (M00021)
Citrate cycle, first carbon oxidation, oxaloacetate => 2-oxoglutarate (M00010)
Citrate cycle, second carbon oxidation, 2-oxoglutarate => oxaloacetate (M00011)
Glyoxylate cycle (M00012)
Glycolysis, core module involving three-carbon compounds (M00002)
Pentose phosphate pathway (Pentose phosphate cycle) (M00004)
PRPP biosynthesis, ribose-5P => PRPP (M00005)
Pentose phosphate pathway, oxidative phase, glucose-6P => ribulose-5P (M00006)
Glycolysis (Embden-Meyerhof pathway), glucose => pyruvate (M00001)
Pentose phosphate pathway, non-oxidative phase, fructose-6P => ribose-5P (M00007)
Citrate cycle (TCA cycle, Krebs cycle) (M00009)
Glycine cleavage system (M00621)
Phosphate acetyltransferase-acetate kinase pathway, acetyl-CoA => acetate (M00579)
CAM (Crassulacean acid metabolism), dark (M00168)
Pyruvate oxidation, pyruvate => acetyl-CoA (M00307)
